Two-component system - Clavibacter michiganensis subsp. insidiosus
KEGG pathway cmh02020
Organism: Clavibacter michiganensis subsp. insidiosus (Prokaryotes > Bacteria > Actinomycetota > Clavibacter)
Genes are placed on KEGG's reference pathway by orthology. The organism may not use every step.
Class: Environmental Information Processing > Signal transduction

Interactions and regulation (reference wiring, genes placed by orthology)
Orthophosphate is linked to VO01_02120 [phoR] (relation type not given).
Orthophosphate is linked to VO01_12790 [senX3] (relation type not given).
VO01_12790 [senX3] activates VO01_12785 [regX3] by phosphorylation.
VO01_12785 [regX3] induces expression of VO01_12855 [pstS] and VO01_12790 [senX3].
Potassium cation activates VO01_14200 [kdpD].
VO01_14200 [kdpD] activates VO01_14205 [kdpE] by phosphorylation.
VO01_14205 [kdpE] induces expression of VO01_14190 [kdpB] and VO01_14195 [kdpC].
VO01_04110 [mtrB] activates VO01_04105 [mtrA] by phosphorylation.
VO01_04105 [mtrA] induces expression of VO01_00005 [dnaA].

Genes
VO01_02120: histidine kinase [K07636; EC 2.7.13.3]
VO01_12790: histidine kinase [K07768; EC 2.7.13.3]
VO01_12785: XRE family transcriptional regulator [K07776]
VO01_12855: phosphate ABC transporter substrate-binding protein [K02040]
VO01_14200: histidine kinase [K07646; EC 2.7.13.3]
VO01_14205: Fis family transcriptional regulator [K07667]
VO01_14185: potassium-transporting ATPase subunit
VO01_14190: potassium transporter KtrB [K01547; EC 7.2.2.6]
VO01_14195: potassium transporter KtrA [K01548]
VO01_07895: cytochrome oxidase assembly protein [K02259; EC 1.17.99.9]
VO01_05330: serine protease [K08372; EC 3.4.21.-]
VO01_04110: histidine kinase [K07654; EC 2.7.13.3]
VO01_04105: transcriptional regulator [K07670]
VO01_00005: chromosomal replication initiator protein DnaA [K02313]
VO01_03840: LuxR family transcriptional regulator [K07686]
VO01_00585: LuxR family transcriptional regulator [K07695]
VO01_12460: LuxR family transcriptional regulator [K07695]
VO01_05465: hypothetical protein [K02651]
VO01_05450: pilus assembly protein CpaF [K02283; EC 7.4.2.8]
VO01_11660: type II/type IV pathway secretion protein [K02283; EC 7.4.2.8]
VO01_05455: type II secretion system protein F [K12510]
VO01_11655: conserved membrane protein, pilus assembly protein [K12510]
VO01_07315: glutamine synthetase [K01915; EC 6.3.1.2]
VO01_07325: glutamine synthetase [K01915; EC 6.3.1.2]
VO01_08705: C4-dicarboxylate transporter [K11103]
VO01_00170: glutaminase [K01425; EC 3.5.1.2]
VO01_06835: cytochrome BD ubiquinol oxidase subunit I [K00425; EC 7.1.1.7]
VO01_06840: cytochrome
